One subsystem of AGORA2 Escherichia coli KTE101, a genome-scale metabolic model of Escherichia coli KTE101, version 2.01: 4 reactions and 5 genes.

reaction | equation | compartment | EC | gene rule | PMID
4 hydroxybenzoate carboxy lyase phenol forming | 4-hydroxybenzoate + H+ <=> CO2 + Phenol | cytosol | - | A1WM_RS07930 | -
4-Nitrophenyl phosphate phosphohydrolase | 4-nitrophenyl phosphate(2-) + H2O => H+ + phosphate + 4-Hydroxynitrobenzene, p-Nitrophenol | cytosol | 3.1.3.1, 3.1.3.2, 3.1.3.41 | WP_001367728.1 or A1WM_RS05105 | -
ATP:anthranilate N-adenylyltransferase | anthranilate + ATP <=> N-Adenylylanthranilate + Diphosphate | cytosol | - | A1WM_RS05985 | -
Acylamide aminohydrolase | Benzamide + H2O => benzoate + Ammonium | cytosol | 3.5.1.4 | A1WM_RS05695 | -

Genes: A1WM_RS07930, WP_001367728.1, A1WM_RS05105, A1WM_RS05985, A1WM_RS05695

Subsystem: Aminobenzoate degradation